AGORA2 Escherichia sp TW09308: Urea cycle
Organism: Escherichia sp TW09308
7 reactions and 6 genes.

1. N-acetylglutamate synthase (ACGS), EC 2.3.1.1
   Acetyl-CoA + L-glutamate => N-acetyl-L-glutamate(2-) + CoA + H+  (cytosol)
   Genes: ESM_RS0112695

2. Acetylornithine deacetylase, reversible (ACODAr), EC 3.5.1.14, 3.5.1.16
   N(2)-acetyl-L-ornithine + H2O <=> Acetate + Ornithine  (cytosol)
   Genes: ESM_RS0104565

3. ornithine carbamoyltransferase (OCBT), EC 2.1.3.3
   Carbamoyl phosphate + Ornithine <=> L-citrulline + H+ + phosphate  (cytosol)
   Genes: ESM_RS0118365

4. Ornithine Decarboxylase (ORNDC), EC 4.1.1.17
   H+ + Ornithine => CO2 + Putrescine  (cytosol)
   Genes: ESM_RS0113435

5. Spermidine Synthase (SPMS), EC 2.5.1.16
   S-Adenosylmethioninamine + Putrescine => 5-Methylthioadenosine + H+ + Spermidine  (cytosol)
   Genes: ESM_RS0110815

6. N-acetyl-g-glutamyl-phosphate reductase (AGPR), EC 1.2.1.38
   2-acetamido-5-oxopentanoate + NADP+ + phosphate <=> N-acetyl-L-gamma-glutamyl phosphate(3-) + H+ + NADPH  (cytosol)
   Genes: ESM_RS0104570

7. L-Glutamate 5-Semialdehyde Dehydratase (Spontaneous) (G5SADs)
   L-Glutamate 5-semialdehyde => 1-Pyrroline-5-carboxylate + H2O + H+  (cytosol)